One subsystem of KBase model GCF_000027165.1, a genome-scale metabolic model of Streptococcus mitis B6: 9 reactions.
The model file names no subsystems; reactions are grouped by the subsystem or pathway that their identifiers have in BiGG, VMH, KEGG or MetaCyc, so a group may be only a fragment of its pathway.

reaction | equation | compartment | EC | gene rule | PMID
1-(5-phospho-D-ribosyl)-ATP:diphosphate phospho-alpha-D-ribosyl-transferase | ATP + PRPP → PPi + H+ + Phosphoribosyl-ATP | cytosol | 2.4.2.17 | - | -
Phosphoribosyl-ATP pyrophosphohydrolase | H2O + Phosphoribosyl-ATP → PPi + 2 H+ + Phosphoribosyl-AMP | cytosol | 3.6.1.31 | - | -
1-(5-phospho-D-ribosyl)-AMP 1,6-hydrolase | H2O + Phosphoribosyl-AMP → phosphoribosylformiminoaicar-phosphate | cytosol | 3.5.4.19 | - | -
N-(5'-Phospho-D-ribosylformimino)-5-amino-1- (5''-phospho-D-ribosyl)-4-imidazolecarboxamide ketol-isomerase | H+ + phosphoribosylformiminoaicar-phosphate → phosphoribulosylformimino-AICAR-phosphate | cytosol | 5.3.1.16 | - | -
Imidazole-glycerol-3-phosphate synthase | L-Glutamine + phosphoribulosylformimino-AICAR-phosphate → L-Glutamate + 2 H+ + D-erythro-imidazol-glycerol-phosphate + AICAR | cytosol | 2.4.2.-, 4.1.3.-, 4.3.2.10 | - | -
5-Amino-2-oxopentanoate:2-oxoglutarate aminotransferase | L-Glutamate + imidazole acetol-phosphate → 2-Oxoglutarate + L-histidinol-phosphate | cytosol | 2.6.1.9 | - | -
L-Histidinol-phosphate phosphohydrolase | H2O + L-histidinol-phosphate → Phosphate + L-Histidinol | cytosol | 3.1.3.15 | - | -
L-Histidinol:NAD+ oxidoreductase | H2O + 2 NAD + L-Histidinol → 2 NADH + 3 H+ + L-Histidine | cytosol | 1.1.1.23 | - | -
D-erythro-1-(Imidazol-4-yl)glycerol 3-phosphate hydro-lyase | D-erythro-imidazol-glycerol-phosphate → H2O + imidazole acetol-phosphate | cytosol | 4.2.1.19 | - | -

Subsystem: Histidine metabolism